One subsystem of Path2Models BMID000000141126, a genome-scale metabolic model of Propionibacterium freudenreichii subsp. shermanii (strain ATCC 9614 / CIP 103027 / CIRM-BIA1): 1 reaction and 1 gene.
The model assigns no subsystems; reactions are grouped by the KEGG pathway of their KEGG reaction, so a group may be only a fragment of its pathway. Arrows are two-way because the pipeline did not curate directions.

1. R04257, EC 1.14.-.-
   piceatannol <=> trans-resveratrol  (intracellular)
   Genes: PFREUD_23710

Subsystem: Stilbenoid, diarylheptanoid and gingerol biosynthesis